Pathway: Tryptophan metabolism - Sphingorhabdus sp. SMR4y
KEGG pathway sfla00380
Organism: Sphingorhabdus sp. SMR4y (Prokaryotes > Bacteria > Alphaproteobacteria > Sphingorhabdus)
Genes are placed on KEGG's reference pathway by orthology. The organism may not use every step.
Class: Metabolism > Amino acid metabolism

Reactions
* L-Tryptophan => L-Formylkynurenine. L-Tryptophan + Oxygen <=> L-Formylkynurenine (R00678, EC 1.13.11.11, 1.13.11.52). Catalysed by tryptophan 2,3-dioxygenase: kynA (SPHFLASMR4Y_03167); indoleamine 2,3-dioxygenase: SPHFLASMR4Y_00166.
* 3-Hydroxyanthranilate => Cinnavalininate. 2 3-Hydroxyanthranilate + 4 Oxygen <=> Cinnavalininate + 2 Superoxide + 2 Hydrogen peroxide + 2 H+ (R02670, EC 1.11.1.21, 1.11.1.6). Catalysed by catalase: katE (SPHFLASMR4Y_00534); catalase-peroxidase: katG (SPHFLASMR4Y_00729), katG (SPHFLASMR4Y_01389).
* Indole-3-acetaldehyde => Indole-3-acetate. Indole-3-acetaldehyde + NAD+ + H2O <=> Indole-3-acetate + NADH + H+ (R02678, EC 1.2.1.3). Catalysed by aldehyde dehydrogenase (NAD+): gabD (SPHFLASMR4Y_01889).
* (Indol-3-yl)acetamide => Indole-3-acetate. (Indol-3-yl)acetamide + H2O <=> Indole-3-acetate + Ammonia (R03096, EC 3.5.1.4). Catalysed by amidase: gatA (SPHFLASMR4Y_02188).
* 3-Hydroxykynurenamine => 4,8-Dihydroxyquinoline. 3-Hydroxykynurenamine + Oxygen <=> 4,8-Dihydroxyquinoline + Ammonia + Hydrogen peroxide (R04907, EC 1.4.3.4). Catalysed by monoamine oxidase: puo (SPHFLASMR4Y_02624).
* 2-Oxoadipate => Glutaryl-CoA. 2-Oxoadipate + CoA + NAD+ <=> Glutaryl-CoA + CO2 + NADH + H+ (R01933, EC 1.2.1.-). Catalysed by dihydrolipoyl dehydrogenase: lpd (SPHFLASMR4Y_00804), gltD (SPHFLASMR4Y_00949), pdhD (SPHFLASMR4Y_02101), gltD (SPHFLASMR4Y_02189); 2-oxoglutarate dehydrogenase E2 component (dihydrolipoamide succinyltransferase): sucB (SPHFLASMR4Y_02190).
* Crotonoyl-CoA => (S)-3-Hydroxybutanoyl-CoA. (S)-3-Hydroxybutanoyl-CoA <=> Crotonoyl-CoA + H2O (R03026, EC 4.2.1.17). Catalysed by enoyl-CoA hydratase: echA8 (SPHFLASMR4Y_00126); 3-hydroxyacyl-CoA dehydrogenase / enoyl-CoA hydratase / 3-hydroxybutyryl-CoA epimerase: fadJ (SPHFLASMR4Y_02321).
* (S)-3-Hydroxybutanoyl-CoA => Acetoacetyl-CoA. (S)-3-Hydroxybutanoyl-CoA + NAD+ <=> Acetoacetyl-CoA + NADH + H+ (R01975, EC 1.1.1.35). Catalysed by 3-hydroxyacyl-CoA dehydrogenase / enoyl-CoA hydratase / 3-hydroxybutyryl-CoA epimerase: fadJ.
* Acetoacetyl-CoA => Acetyl-CoA. 2 Acetyl-CoA <=> CoA + Acetoacetyl-CoA (R00238, EC 2.3.1.9). Catalysed by acetyl-CoA C-acetyltransferase: thlA (SPHFLASMR4Y_00673), fadA (SPHFLASMR4Y_02322), SPHFLASMR4Y_02685.
* 5-Hydroxy-L-tryptophan => 5-Hydroxy-N-formylkynurenine. 5-Hydroxy-L-tryptophan + Oxygen <=> 5-Hydroxy-N-formylkynurenine (R02702, EC 1.13.11.52). Catalysed by indoleamine 2,3-dioxygenase: SPHFLASMR4Y_00166.
* 5-Hydroxykynurenamine => 4,6-Dihydroxyquinoline. 5-Hydroxykynurenamine + H2O + Oxygen <=> 4,6-Dihydroxyquinoline + Ammonia + Hydrogen peroxide + H2O (R04908, EC 1.4.3.4). Catalysed by monoamine oxidase: puo.
* Serotonin => 5-Hydroxyindoleacetaldehyde. Serotonin + H2O + Oxygen <=> 5-Hydroxyindoleacetaldehyde + Ammonia + Hydrogen peroxide (R02908, EC 1.4.3.4). Catalysed by monoamine oxidase: puo.
* 5-Hydroxyindoleacetaldehyde => 5-Hydroxyindoleacetate. 5-Hydroxyindoleacetaldehyde + NAD+ + H2O <=> 5-Hydroxyindoleacetate + H+ + NADH (R04903, EC 1.2.1.3). Catalysed by aldehyde dehydrogenase (NAD+): gabD.
* Serotonin => Formyl-5-hydroxykynurenamine. Serotonin + Oxygen <=> Formyl-5-hydroxykynurenamine (R02909, EC 1.13.11.52). Catalysed by indoleamine 2,3-dioxygenase: SPHFLASMR4Y_00166.
* Melatonin => Formyl-N-acetyl-5-methoxykynurenamine. Melatonin + Oxygen <=> Formyl-N-acetyl-5-methoxykynurenamine (R03628, EC 1.13.11.52). Catalysed by indoleamine 2,3-dioxygenase: SPHFLASMR4Y_00166.
* Tryptamine => Indole-3-acetaldehyde. Tryptamine + H2O + Oxygen <=> Indole-3-acetaldehyde + Ammonia + Hydrogen peroxide (R02173, EC 1.4.3.4). Catalysed by monoamine oxidase: puo.
